One subsystem of AGORA2 Streptococcus cristatus LRIIBV4, a genome-scale metabolic model of Streptococcus cristatus LRIIBV4, version 2.01: 21 reactions and 15 genes.

reaction | equation | compartment | EC | gene rule | PMID
O-Acetyl-L-homoserine acetate-lyase | O-Acetyl-L-homoserine + Reduced thioredoxin + thiosulfate(2-) <=> Acetate + H+ + L-homocysteine + Sulfite + Oxidized thioredoxin | cytosol | 2.5.1.49 | ADF95_RS00950 | -
cysteine synthase (Thiosulfate) | O-Acetyl-L-serine + Reduced thioredoxin + thiosulfate(2-) <=> Acetate + L-cysteine + H+ + Sulfite + Oxidized thioredoxin | cytosol | 2.5.1.47 | ADF95_RS08610 | -
Cysteine Desulfhydrase | L-cysteine + H2O => Hydrogen sulfide + Ammonium + Pyruvate | cytosol | 4.4.1.1 | ADF95_RS06445 | -
O-acetylhomoserine (thiol)-lyase | O-Acetyl-L-homoserine + Hydrogen sulfide => Acetate + H+ + L-homocysteine | cytosol | 2.5.1.49 | ADF95_RS00950 | -
homocysteine S-methyltransferase | S-Adenosyl-L-methionine + L-homocysteine => S-Adenosyl-L-homocysteine + H+ + L-methionine | cytosol | 2.1.1.10 | ADF95_RS02750 | -
Methyltransferase | 5 Methyltetrahydropteroyltri L glutamate + S-Adenosyl-L-homocysteine + H+ <=> S-Adenosyl-L-methionine + Tetrahydropteroyltri L glutamate | cytosol | 2.1.1.- | ADF95_RS00485 | -
S-adenosylhomocysteine nucleosidase reversible | S-Adenosyl-L-homocysteine + H2O <=> Adenine + S-Ribosyl-L-homocysteine | cytosol | 3.2.2.9 | ADF95_RS08815 and ADF95_RS08815 | -
S-ribosylhomocysteine cleavage enzyme | S-Ribosyl-L-homocysteine => 4,5-dihydroxy-2,3-pentanedione + L-homocysteine | cytosol | 4.4.1.21 | ADF95_RS05145 | -
Homocysteine Methyltransferase | L-homocysteine + S-Methyl-L-methionine => H+ + 2 L-methionine | cytosol | 2.1.1.10 | ADF95_RS02750 | -
Methionine Adenosyltransferase | ATP + H2O + L-methionine => S-Adenosyl-L-methionine + phosphate + Diphosphate | cytosol | 2.5.1.6 | ADF95_RS00825 | -
L-methionine-S-oxide reductase, reversible | L-Methionine Sulfoxide + Reduced thioredoxin <=> H2O + L-methionine + Oxidized thioredoxin | cytosol | 1.8.4.13, 1.8.4.14 | ADF95_RS08770 or ADF95_RS03795 | -
5 methyltetrahydropteroyltriglutamate homocysteine S methyltransferase | 5 Methyltetrahydropteroyltri L glutamate + L-homocysteine => L-methionine + Tetrahydropteroyltri L glutamate | cytosol | 2.1.1.14 | ADF95_RS00485 | -
cysteine synthase | O-Acetyl-L-serine + Hydrogen sulfide => Acetate + L-cysteine + H+ | cytosol | 2.5.1.47 | ADF95_RS08610 | -
O-Acetyl-L-homoserine succinate-lyase (adding cysteine) | O-Acetyl-L-homoserine + L-cysteine => Acetate + L-cystathionine + H+ | cytosol | 2.5.1.48 | ADF95_RS07255 | -
cystathionine b-lyase | L-cystathionine + H2O => L-homocysteine + Ammonium + Pyruvate | cytosol | 4.4.1.8 | ADF95_RS06445 | -
O-succinylhomoserine lyase reversible | L-cysteine + O-Succinyl-L-homoserine <=> L-cystathionine + H+ + Succinate | cytosol | 4.2.99.9 | ADF95_RS07255 | -
O-succinylhomoserine lyase (H2S), irreversible | Hydrogen sulfide + O-Succinyl-L-homoserine => H+ + L-homocysteine + Succinate | cytosol | 4.2.99.9 | ADF95_RS00950 | -
homoserine O-succinyltransferase | L-homoserine + Succinyl-CoA => CoA + O-Succinyl-L-homoserine | cytosol | 2.3.1.46 | ADF95_RS06485 | -
O-succinylhomoserine lyase (elimination) | H2O + O-Succinyl-L-homoserine => 2-Oxobutanoate + H+ + Ammonium + Succinate | cytosol | - | ADF95_RS07255 | -
Serine acetyltransferase (EC 2.3.1.30) | Acetyl-CoA + L-serine => O-Acetyl-L-serine + CoA | cytosol | 2.3.1.30 | ADF95_RS05360 | -
L-Serine Ammonia-Lyase Ec:4.3.1.17 | L-serine => Ammonium + Pyruvate | cytosol | 4.3.1.17 | ADF95_RS10250 and ADF95_RS10245 | -

Subsystem: Methionine and cysteine metabolism